Pentose phosphate pathway in an organism or community that the file does not name
Subsystem of Holdemania_0 (cgj-tang/MAMBO_MCMC_run), a genome-scale metabolic model of an organism or community that the file does not name. It holds 10 reactions and 13 genes.
The model file names no subsystems; reactions are grouped by the subsystem or pathway that their identifiers have in BiGG, VMH, KEGG or MetaCyc, so a group may be only a fragment of its pathway.

- deoxyribose-1-phosphate ⇌ deoxyribose-5-phosphate in the cytosol_0. 2-Deoxy-D-ribose 1-phosphate 1,5-phosphomutase (EC 5.4.2.7), encoded by kb|g.2177.peg.2262.
- ADP + deoxyribose-5-phosphate ⇌ ATP + Thyminose in the cytosol_0. Deoxyribokinase (EC 2.7.1.15), encoded by (kb|g.2177.peg.1023) or (kb|g.2177.peg.2208).
- deoxyribose-5-phosphate ⇌ Acetaldehyde + Glyceraldehyde3-phosphate in the cytosol_0. 2-Deoxy-D-ribose-5-phosphate acetaldehyde-lyase (EC 4.1.2.4), encoded by (kb|g.2177.peg.1715) or (kb|g.2177.peg.1600).
- Glyceraldehyde3-phosphate + Sedoheptulose7-phosphate ⇌ ribose-5-phosphate + D-Xylulose5-phosphate in the cytosol_0. Sedoheptulose-7-phosphate:D-glyceraldehyde-3-phosphate (EC 2.2.1.1), encoded by ((kb|g.2177.peg.3396) or (kb|g.2177.peg.909)) or ((kb|g.2177.peg.54) or (kb|g.2177.peg.3392)).
- ATP + D-Ribose ⇌ ADP + ribose-5-phosphate in the cytosol_0. ATP:D-ribose 5-phosphotransferase (EC 2.7.1.15), encoded by (kb|g.2177.peg.1023) or (kb|g.2177.peg.2208).
- ATP + ribose-5-phosphate ⇌ AMP + PRPP in the cytosol_0. ATP:D-ribose-5-phosphate pyrophosphotransferase (EC 2.7.6.1), encoded by kb|g.2177.peg.3448.
- ribose-5-phosphate ⇌ D-Ribulose5-phosphate in the cytosol_0. D-Ribose-5-phosphate ketol-isomerase (EC 5.3.1.6), encoded by kb|g.2177.peg.3069.
- D-Ribulose5-phosphate ⇌ D-Xylulose5-phosphate in the cytosol_0. D-Ribulose-5-phosphate 3-epimerase (EC 5.1.3.1), encoded by kb|g.2177.peg.688.
- Ribose 1-phosphate ⇌ ribose-5-phosphate in the cytosol_0. D-Ribose 1,5-phosphomutase (EC 5.4.2.2, 5.4.2.7), encoded by kb|g.2177.peg.2262.
- Glyceraldehyde3-phosphate + Sedoheptulose7-phosphate ⇌ D-fructose-6-phosphate + D-Erythrose4-phosphate in the cytosol_0. Sedoheptulose-7-phosphate:D-glyceraldehyde-3-phosphate (EC 2.2.1.2), encoded by kb|g.2177.peg.2692.

Genes: kb|g.2177.peg.3396, kb|g.2177.peg.909, kb|g.2177.peg.54, kb|g.2177.peg.3392, kb|g.2177.peg.2692, kb|g.2177.peg.688, kb|g.2177.peg.2262, kb|g.2177.peg.1023, kb|g.2177.peg.2208, kb|g.2177.peg.3448, kb|g.2177.peg.3069, kb|g.2177.peg.1715, kb|g.2177.peg.1600